471876.6 (emmamglass/PATHGENN): genome-scale metabolic model of Streptococcus pyogenes NZ131
File 471876.6.sbml in the GitHub repository emmamglass/PATHGENN.

The model has 874 reactions, 950 metabolites and 581 genes. Metabolites by compartment: cytosol 903, extracellular 47.
The model file names no subsystems; reactions are grouped by the subsystem or pathway that their identifiers have in BiGG, VMH, KEGG or MetaCyc, so a group may be only a fragment of its pathway.

Subsystems (reactions, genes):
- Reactions with no subsystem: 87, 75
- Purine metabolism: 75, 70
- Pyrimidine metabolism: 63, 49
- Exchange and demand reactions: 48, 0
- Transport: 40, 0
- Fatty acid biosynthesis: 36, 14
- Glycolysis / Gluconeogenesis: 26, 33
- Metabolism of xenobiotics by cytochrome P450: 20, 4
- Cysteine and methionine metabolism: 17, 19
- Galactose metabolism: 16, 30
- Pentose phosphate pathway: 15, 22
- Phenylalanine, tyrosine and tryptophan biosynthesis: 14, 17
- Arginine and proline metabolism: 14, 15
- One carbon pool by folate: 14, 11
- Nicotinate and nicotinamide metabolism: 13, 15
- Amino sugar and nucleotide sugar metabolism: 13, 14
- Terpenoid backbone biosynthesis: 12, 12
- Folate biosynthesis: 12, 9
- Alanine, aspartate and glutamate metabolism: 12, 15
- Starch and sucrose metabolism: 12, 13
- Glycerophospholipid metabolism: 11, 9
- Phenylalanine metabolism: 10, 12
- Pyruvate metabolism: 10, 19
- Pantothenate and CoA biosynthesis: 10, 7
- Valine, leucine and isoleucine degradation: 10, 3
- Drug metabolism - other enzymes: 9, 11
- Fatty acid elongation: 9, 5
- Ubiquinone and other terpenoid-quinone biosynthesis: 8, 3
- Fructose and mannose metabolism: 8, 15
- Glycine, serine and threonine metabolism: 7, 10
- Methane metabolism: 7, 6
- Lysine biosynthesis: 7, 8
- Peptidoglycan biosynthesis: 7, 9
- Streptomycin biosynthesis: 7, 11
- Chloroalkane and chloroalkene degradation: 7, 5
- Butanoate metabolism: 6, 6
- Propanoate metabolism: 5, 10
- Vitamin B6 metabolism: 5, 3
- Selenocompound metabolism: 5, 13
- Glycerolipid metabolism: 5, 8
- Porphyrin and chlorophyll metabolism: 5, 8
- Histidine metabolism: 5, 6
- Pentose and glucuronate interconversions: 5, 7
- Tyrosine metabolism: 5, 3
- Limonene and pinene degradation: 5, 3
- Chlorocyclohexane and chlorobenzene degradation: 5, 3
- Aminobenzoate degradation: 4, 10
- Sulfur metabolism: 4, 4
- Glutathione metabolism: 4, 4
- Riboflavin metabolism: 4, 9
- Inositol phosphate metabolism: 4, 3
- Drug metabolism - cytochrome P450: 4, 4
- Thiamine metabolism: 3, 3
- Glyoxylate and dicarboxylate metabolism: 3, 4
- D-Alanine metabolism: 3, 4
- Benzoate degradation: 3, 3
- Xylene degradation: 3, 3
- Fatty Acid Degradation: 3, 7
- Nitrogen metabolism: 3, 7
- Sphingolipid metabolism: 3, 3
- D-Glutamine and D-glutamate metabolism: 3, 4
- Synthesis and degradation of ketone bodies: 3, 3
- Nitrotoluene degradation: 3, 2
- Lysine degradation: 2, 5
- Ascorbate and aldarate metabolism: 2, 9
- Valine, leucine and isoleucine biosynthesis: 2, 2
- Citrate cycle (TCA cycle): 2, 3
- Lipoic acid metabolism: 2, 3
- Biotin metabolism: 2, 1
- Arachidonic acid metabolism: 2, 2
- Cyanoamino acid metabolism: 2, 1
- Phenylpropanoid biosynthesis: 2, 2
- Aminoacyl-tRNA biosynthesis: 2, 3
- Styrene degradation: 2, 5
- Tryptophan metabolism: 2, 4
- Naphthalene degradation: 2, 3
- Carbon fixation in photosynthetic organisms: 2, 3
- Taurine and hypotaurine metabolism: 2, 3
- capsaicin biosynthesis: 2, 0
- pyoverdine I biosynthesis: 2, 0
- citrate lyase activation: 1, 3
- Biosynthesis of vancomycin group antibiotics: 1, 1
- pyruvate fermentation to acetate and lactate I: 1, 4
- superpathway of cytosolic glycolysis (plants), pyruvate dehydrogenase and TCA cycle: 1, 1
- Biosynthesis of unsaturated fatty acids: 1, 3
- Steroid hormone biosynthesis: 1, 1
- Caprolactam degradation: 1, 2
- Retinol metabolism: 1, 3
- Biosynthesis of ansamycins: 1, 2
- beta-Alanine metabolism: 1, 1
- unsaturated, even numbered fatty acid beta-oxidation: 1, 1
- N-Glycan biosynthesis: 1, 4
- Glycosphingolipid biosynthesis - ganglio series: 1, 3
- molybdenum cofactor biosynthesis: 1, 2
- cyanate degradation: 1, 1
- glycerol degradation V: 1, 4
- enterobacterial common antigen biosynthesis: 1, 1
- lactose degradation II: 1, 1
- trehalose degradation I (low osmolarity): 1, 1
- Lipopolysaccharide biosynthesis: 1, 1
- superpathway of seleno-compound metabolism: 1, 1
- poly(ribitol phosphate) wall teichoic acid biosynthesis I (B. subtilis): 1, 0
- L-lysine biosynthesis I: 1, 0
- orthanilate degradation: 1, 0
- L-lysine degradation XI (mammalian): 1, 0
- toluene degradation IV (aerobic) (via catechol): 1, 0
- L-methionine biosynthesis IV (archaea): 1, 0
- assimilatory sulfate reduction II: 1, 0
- 4-aminophenol degradation: 1, 0
- nitrate reduction V (assimilatory): 1, 0
- 2-amino-3-carboxymuconate semialdehyde degradation to glutaryl-CoA: 1, 0
- Tropane, piperidine and pyridine alkaloid biosynthesis: 1, 0
- rubber biosynthesis: 1, 0
- nitrate reduction I (denitrification): 1, 0
- suberin monomers biosynthesis: 1, 0
- iron reduction and absorption: 1, 0
- Bisphenol degradation: 1, 0
- superpathway of branched chain amino acid biosynthesis: 1, 0
- hydrogen production I: 1, 0
- nitrogen fixation II (flavodoxin): 1, 0
- nitrite-dependent anaerobic methane oxidation: 1, 0

Biomass reaction Biomass Reaction: 0.4 Protein biosynthesis + 0.15 RNA transcription + 0.05 DNA replication + 0.05 Lipid + 0.2 Cell Wall polymer + 0.2 Cofactor Pool + 20 H2O + 20 ATP => Biomass + 20 ADP + 20 Phosphate